Citrate cycle (TCA cycle) in Weissella koreensis (strain KACC 15510)
Subsystem of Path2Models BMID000000140539, a genome-scale metabolic model of Weissella koreensis (strain KACC 15510). It holds 15 reactions and 5 genes.
The model assigns no subsystems; reactions are grouped by the KEGG pathway of their KEGG reaction, so a group may be only a fragment of its pathway. Arrows are two-way because the pipeline did not curate directions.

- H(+) + oxalatosuccinate(3-) ⇌ CO(2) + 2-oxoglutarate in the intracellular. oxalosuccinate carboxy-lyase (2-oxoglutarate-forming) (EC 1.1.1.41, 1.1.1.42, 4.1.1.-), no gene assigned.
- 2 H(+) + CO(2) + 2 reduced ferredoxin + succinyl-CoA(5-) ⇌ CoA + 2 oxidized ferredoxin + 2-oxoglutarate in the intracellular. 2-oxoglutarate:ferredoxin oxidoreductase (decarboxylating) (EC 1.2.7.3), encoded by lpdA.
- 2 H(+) + 2-oxoglutarate + Thiamine diphosphate ⇌ CO(2) + 3-Carboxy-1-hydroxypropyl-ThPP in the intracellular. R00621 (EC 1.2.4.2), encoded by lpdA.
- [Dihydrolipoyllysine-residue succinyltransferase] S-succinyldihydrolipoyllysine + Thiamine diphosphate ⇌ 3-Carboxy-1-hydroxypropyl-ThPP + Enzyme N6-(lipoyl)lysine in the intracellular. R03316 (EC 1.2.4.2), encoded by lpdA.
- H(+) + [Dihydrolipoyllysine-residue acetyltransferase] S-acetyldihydrolipoyllysine + Thiamine diphosphate ⇌ 2-Hydroxyethyl-ThPP + Enzyme N6-(lipoyl)lysine in the intracellular. R03270 (EC 1.2.4.1), encoded by WKK_RS06510 or WKK_RS06515 or WKK_RS06520 or lpdA.
- H(+) + H(+) + pyruvate + Thiamine diphosphate ⇌ CO(2) + 2-Hydroxyethyl-ThPP in the intracellular. pyruvate:thiamin diphosphate acetaldehydetransferase (decarboxylating) (EC 1.2.4.1, 2.2.1.6, 4.1.1.1), encoded by WKK_RS06510 or WKK_RS06515 or WKK_RS06520 or lpdA or MetaCyc_GH3T_1332_MONOMER.
- H(+) + CO(2) + reduced ferredoxin + acetyl-CoA(4-) ⇌ CoA + oxidized ferredoxin + pyruvate in the intracellular. pyruvate:ferredoxin 2-oxidoreductase (CoA-acetylating) (EC 1.2.7.-, 1.2.7.1), encoded by WKK_RS06510 or WKK_RS06515 or WKK_RS06520 or lpdA.
- CO(2) + ADP + phosphoenolpyruvate ⇌ ATP + oxaloacetate in the intracellular. ATP:oxaloacetate carboxy-lyase (transphosphorylating;phosphoenolpyruvate-forming) (EC 4.1.1.49), no gene assigned.
- H(+) + NADH(2-) + oxaloacetate ⇌ NAD(+) + (S)-malate in the intracellular. (S)-malate:NAD+ oxidoreductase (EC 1.1.1.299, 1.1.1.37, 1.1.1.38), no gene assigned.
- H2O + fumarate(2-) ⇌ (S)-malate in the intracellular. (S)-malate hydro-lyase (fumarate-forming) (EC 4.2.1.2), no gene assigned.
- H(+) + NADH(2-) + Enzyme N6-(lipoyl)lysine ⇌ dihydrolipoylprotein + NAD(+) in the intracellular. enzyme N6-(dihydrolipoyl)lysine:NAD+ oxidoreductase (EC 1.8.1.4), encoded by lpdA or WKK_RS06510 or WKK_RS06515 or WKK_RS06520.
- dihydrolipoylprotein + acetyl-CoA(4-) ⇌ CoA + [Dihydrolipoyllysine-residue acetyltransferase] S-acetyldihydrolipoyllysine in the intracellular. acetyl-CoA:enzyme N6-(dihydrolipoyl)lysine S-acetyltransferase (EC 2.3.1.12), encoded by WKK_RS06520 or WKK_RS06510 or WKK_RS06515 or lpdA.
- dihydrolipoylprotein + succinyl-CoA(5-) ⇌ CoA + [Dihydrolipoyllysine-residue succinyltransferase] S-succinyldihydrolipoyllysine in the intracellular. succinyl-CoA:enzyme N6-(dihydrolipoyl)lysine S-succinyltransferase (EC 2.3.1.61), encoded by lpdA.
- H2O + acetyl-CoA(4-) + oxaloacetate ⇌ H(+) + CoA + citrate in the intracellular. acetyl-CoA:oxaloacetate C-acetyltransferase (thioester-hydrolysing) (EC 2.3.3.1, 2.3.3.3, 4.1.3.7), no gene assigned.
- H2O + cis-aconitate(3-) ⇌ citrate in the intracellular. citrate hydro-lyase (cis-aconitate-forming) (EC 4.2.1.3, 4.2.1.4), no gene assigned.

Genes: WKK_RS06510, WKK_RS06515, WKK_RS06520, lpdA, MetaCyc_GH3T_1332_MONOMER